Organism: Bos taurus
Category: Metabolic
Propagated by homology from PW036945

Reactions and transport:
1. NADH + Dihydroxyacetone phosphate + Hydrogen Ion => NAD + Glycerol 3-phosphate; catalyst: Glycerol-3-phosphate dehydrogenase [NAD(+)], cytoplasmic (GPD1)
2. Docosanoyl-CoA + Glycerol 3-phosphate => Coenzyme A + LPA(22:0/0:0); catalyst: Dihydroxyacetone phosphate acyltransferase (GNPAT)
3. Transport: LPA(22:0/0:0) [Mitochondrial Outer Membrane] => LPA(22:0/0:0) [Endoplasmic Reticulum Membrane]
4. Lauroyl-CoA + LPA(22:0/0:0) => Coenzyme A + PA(22:0/12:0); catalyst: 1-acyl-sn-glycerol-3-phosphate acyltransferase alpha (AGPAT1)
5. Water + PA(22:0/12:0) => DG(22:0/12:0/0:0) + Phosphate; catalyst: Lipin 1 (LPIN1)
6. DG(22:0/12:0/0:0) + Isodocosanoyl-CoA => Coenzyme A + TG(22:0/12:0/i-22:0); catalyst: Diacylglycerol O-acyltransferase 1 (DGAT1)

Linked pathways:
Glycolysis via Dihydroxyacetone phosphate

Proteins:
Glycerol-3-phosphate dehydrogenase [NAD(+)], cytoplasmic (GPD1, Q5EA88); Dihydroxyacetone phosphate acyltransferase (GNPAT, A4IF87); Lipin 1 (LPIN1, E1BPE8); Diacylglycerol O-acyltransferase 1 (DGAT1, Q8MK44); 1-acyl-sn-glycerol-3-phosphate acyltransferase alpha (AGPAT1, Q95JH2)

Metabolites:
Coenzyme A; DG(22:0/12:0/0:0); Dihydroxyacetone phosphate; Docosanoyl-CoA; Glycerol 3-phosphate; Hydrogen Ion; Isodocosanoyl-CoA; LPA(22:0/0:0); Lauroyl-CoA; NAD; NADH; PA(22:0/12:0); Phosphate; TG(22:0/12:0/i-22:0); Water

Summary:
A triglyceride (TG, triacylglycerol, TAG, or triacylglyceride) is an ester derived from glycerol and three fatty acids. Triglycerides are the main constituents of body fat in humans and other animals, as well as vegetable fat. They are also present in the blood to enable the bidirectional transference of adipose fat and blood glucose from the liver, and are a major component of human skin oils (Wikipedia). De novo biosynthesis of triglycerides is also known as the phosphatidic acid pathway, and it is mainly associated with the liver and adipose tissue. All membrane-localized enzymes are coloured dark green in the image. First, dihydroxyacetone phosphate (or glycerone phosphate) from glycolysis is used by the cytosolic enzyme glycerol-3-phosphate dehydrogenase [NAD(+)] to synthesize sn-glycerol 3-phosphate. Second, the mitochondrial outer membrane enzyme glycerol-3-phosphate acyltransferase esterifies an acyl-group to the sn-1 position of sn-glycerol 3-phosphate to form 1-acyl-sn-glycerol 3-phosphate (lysophosphatidic acid or LPA). The next three steps are localized to the endoplasmic reticulum membrane. The enzyme 1-acyl-sn-glycerol-3-phosphate acyltransferase converts LPA into phosphatidic acid (1,2-diacyl-sn-glycerol 3-phosphate) by esterifying an acyl-group to the sn-2 position of the glycerol backbone. Next, magnesium-dependent phosphatidate phosphatase catalyzes the conversion of phosphatidic acid into diacylglycerol. Last, the enzyme diacylglycerol O-acyltransferase synthesizes triacylglycerol from diacylglycerol and a fatty acyl-CoA.

References:
PMID 8944226

Pathway: De Novo Triacylglycerol Biosynthesis TG(22:0/12:0/i-22:0) (SMP0109775, PW110818)